A KEGG organism pathway
Organism: Uruburuella testudinis (Prokaryotes > Bacteria > Betaproteobacteria > Uruburuella)
Derived from the reference map by orthology, which does not show that the pathway is active here.
Only part of this genome's gene assignments is listed here. (part 2 of 7)

[Reaction sequence 8 (genes listed for only part of it)]
Step 7: Uroporphyrinogen III <=> Coproporphyrinogen III. Uroporphyrinogen III <=> Coproporphyrinogen III + 4 CO2 (R03197, EC 4.1.1.37). Catalysed by uroporphyrinogen decarboxylase: hemE (LVJ83_06295).
Step 8: Coproporphyrinogen III <=> Protoporphyrinogen IX. Coproporphyrinogen III + Oxygen <=> Protoporphyrinogen IX + 2 CO2 + 2 H2O (R03220, EC 1.3.3.3). Catalysed by coproporphyrinogen III oxidase: hemF (LVJ83_06885). Alternatively: Coproporphyrinogen III + 2 S-Adenosyl-L-methionine <=> Protoporphyrinogen IX + 2 CO2 + 2 L-Methionine + 2 5'-Deoxyadenosine (R06895, EC 1.3.98.3). Catalysed by oxygen-independent coproporphyrinogen III oxidase: hemN (LVJ83_02900).
Step 9: Protoporphyrinogen IX <=> Protoporphyrin. Reaction R03222 or R09489 or R12605.
Step 10: Protoporphyrin <=> Heme. Protoporphyrin + Fe2+ <=> Heme + 2 H+ (R00310, EC 4.98.1.1). Catalysed by protoporphyrin/coproporphyrin ferrochelatase: hemH (LVJ83_10615).

[Reaction sequence 9]
Step 1: Malonyl-[acyl-carrier protein] <=> Malonyl-[acp] methyl ester. S-Adenosyl-L-methionine + Malonyl-[acyl-carrier protein] <=> S-Adenosyl-L-homocysteine + Malonyl-[acp] methyl ester (R09543, EC 2.1.1.197). Catalysed by malonyl-CoA O-methyltransferase: LVJ83_01035, bioC (LVJ83_08635).
Step 2: Malonyl-[acp] methyl ester <=> 3-Ketoglutaryl-[acp] methyl ester. Malonyl-[acp] methyl ester + Malonyl-[acyl-carrier protein] <=> 3-Ketoglutaryl-[acp] methyl ester + CO2 + Acyl-carrier protein (R10115, EC 2.3.1.179, 2.3.1.41). Catalysed by 3-oxoacyl-[acyl-carrier-protein] synthase I: LVJ83_06480; 3-oxoacyl-[acyl-carrier-protein] synthase II: LVJ83_06495, fabF.
Step 3: 3-Ketoglutaryl-[acp] methyl ester <=> 3-Hydroxyglutaryl-[acp] methyl ester. 3-Ketoglutaryl-[acp] methyl ester + NADPH + H+ <=> 3-Hydroxyglutaryl-[acp] methyl ester + NADP+ (R10116, EC 1.1.1.100). Catalysed by 3-oxoacyl-[acyl-carrier protein] reductase: fabG.
Step 4: 3-Hydroxyglutaryl-[acp] methyl ester <=> Enoylglutaryl-[acp] methyl ester. 3-Hydroxyglutaryl-[acp] methyl ester <=> Enoylglutaryl-[acp] methyl ester + H2O (R10117, EC 4.2.1.59). Catalysed by 3-hydroxyacyl-[acyl-carrier-protein] dehydratase: fabZ.
Step 5: Enoylglutaryl-[acp] methyl ester <=> Glutaryl-[acp] methyl ester. Enoylglutaryl-[acp] methyl ester + NADPH + H+ <=> Glutaryl-[acp] methyl ester + NADP+ (R10118, EC 1.3.1.10). Catalysed by enoyl-[acyl-carrier protein] reductase I: fabI.
Step 6: Glutaryl-[acp] methyl ester <=> 3-Ketopimeloyl-[acp] methyl ester. Glutaryl-[acp] methyl ester + Malonyl-[acyl-carrier protein] <=> 3-Ketopimeloyl-[acp] methyl ester + CO2 + Acyl-carrier protein (R10119, EC 2.3.1.179, 2.3.1.41). Catalysed by 3-oxoacyl-[acyl-carrier-protein] synthase I: LVJ83_06480; 3-oxoacyl-[acyl-carrier-protein] synthase II: LVJ83_06495, fabF.
Step 7: 3-Ketopimeloyl-[acp] methyl ester <=> 3-Hydroxypimeloyl-[acp] methyl ester. 3-Ketopimeloyl-[acp] methyl ester + NADPH + H+ <=> 3-Hydroxypimeloyl-[acp] methyl ester + NADP+ (R10120, EC 1.1.1.100). Catalysed by 3-oxoacyl-[acyl-carrier protein] reductase: fabG.
Step 8: 3-Hydroxypimeloyl-[acp] methyl ester <=> Enoylpimeloyl-[acp] methyl ester. 3-Hydroxypimeloyl-[acp] methyl ester <=> Enoylpimeloyl-[acp] methyl ester + H2O (R10121, EC 4.2.1.59). Catalysed by 3-hydroxyacyl-[acyl-carrier-protein] dehydratase: fabZ.
Step 9: Enoylpimeloyl-[acp] methyl ester <=> Pimeloyl-[acyl-carrier protein] methyl ester. Enoylpimeloyl-[acp] methyl ester + NADPH + H+ <=> Pimeloyl-[acyl-carrier protein] methyl ester + NADP+ (R10122, EC 1.3.1.10). Catalysed by enoyl-[acyl-carrier protein] reductase I: fabI.
Step 10: Pimeloyl-[acyl-carrier protein] methyl ester <=> Pimeloyl-[acyl-carrier protein]. Pimeloyl-[acyl-carrier protein] methyl ester + H2O <=> Pimeloyl-[acyl-carrier protein] + Methanol (R09725, EC 3.1.1.85). Catalysed by pimeloyl-[acyl-carrier protein] methyl ester esterase: bioH (LVJ83_01065).

[Reaction sequence 10 (genes listed for only part of it)]
Step 1: 5-Phospho-alpha-D-ribose 1-diphosphate <=> 1-(5-Phospho-D-ribosyl)-ATP. 1-(5-Phospho-D-ribosyl)-ATP + Diphosphate <=> ATP + 5-Phospho-alpha-D-ribose 1-diphosphate (R01071, EC 2.4.2.17). Catalysed by ATP phosphoribosyltransferase: hisG (LVJ83_05505).
Step 2: 1-(5-Phospho-D-ribosyl)-ATP <=> Phosphoribosyl-AMP. 1-(5-Phospho-D-ribosyl)-ATP + H2O <=> Phosphoribosyl-AMP + Diphosphate (R04035, EC 3.6.1.31). Catalysed by phosphoribosyl-ATP pyrophosphohydrolase: LVJ83_03270.
Step 3: Phosphoribosyl-AMP <=> 5-(5-Phospho-D-ribosylaminoformimino)-1-(5-phosphoribosyl)-imidazole-4-carboxamide. Phosphoribosyl-AMP + H2O <=> 5-(5-Phospho-D-ribosylaminoformimino)-1-(5-phosphoribosyl)-imidazole-4-carboxamide (R04037, EC 3.5.4.19). Catalysed by phosphoribosyl-AMP cyclohydrolase: hisI (LVJ83_03265).
Step 4: 5-(5-Phospho-D-ribosylaminoformimino)-1-(5-phosphoribosyl)-imidazole-4-carboxamide <=> N-(5'-Phospho-D-1'-ribulosylformimino)-5-amino-1-(5''-phospho-D-ribosyl)-4-imidazolecarboxamide (R04640, EC 5.3.1.16). Catalysed by phosphoribosylformimino-5-aminoimidazole carboxamide ribotide isomerase: hisA (LVJ83_03235).
Step 5: N-(5'-Phospho-D-1'-ribulosylformimino)-5-amino-1-(5''-phospho-D-ribosyl)-4-imidazolecarboxamide <=> D-erythro-1-(Imidazol-4-yl)glycerol 3-phosphate. N-(5'-Phospho-D-1'-ribulosylformimino)-5-amino-1-(5''-phospho-D-ribosyl)-4-imidazolecarboxamide + L-Glutamine <=> D-erythro-1-(Imidazol-4-yl)glycerol 3-phosphate + 1-(5'-Phosphoribosyl)-5-amino-4-imidazolecarboxamide + L-Glutamate (R04558, EC 4.3.2.10). Catalysed by imidazole glycerol-phosphate synthase subunit HisF: hisF (LVJ83_03245); imidazole glycerol-phosphate synthase subunit HisH: hisH (LVJ83_03230).
Step 6: D-erythro-1-(Imidazol-4-yl)glycerol 3-phosphate <=> 3-(Imidazol-4-yl)-2-oxopropyl phosphate. D-erythro-1-(Imidazol-4-yl)glycerol 3-phosphate <=> 3-(Imidazol-4-yl)-2-oxopropyl phosphate + H2O (R03457, EC 4.2.1.19). Catalysed by imidazoleglycerol-phosphate dehydratase: hisB (LVJ83_03190).
Step 7: 3-(Imidazol-4-yl)-2-oxopropyl phosphate <=> L-Histidinol phosphate. L-Histidinol phosphate + 2-Oxoglutarate <=> 3-(Imidazol-4-yl)-2-oxopropyl phosphate + L-Glutamate (R03243, EC 2.6.1.9). Catalysed by histidinol-phosphate aminotransferase: hisC (LVJ83_03185).
Step 8: L-Histidinol phosphate <=> L-Histidinol. Reaction R03013.
Step 9: L-Histidinol <=> L-Histidinal. L-Histidinol + NAD+ <=> L-Histidinal + NADH + H+ (R03012, EC 1.1.1.23). Catalysed by histidinol dehydrogenase: hisD (LVJ83_05495).
Step 10: L-Histidinal <=> L-Histidine. L-Histidinal + H2O + NAD+ <=> L-Histidine + NADH + H+ (R01163, EC 1.1.1.23). Catalysed by histidinol dehydrogenase: hisD.

[Reaction sequence 11]
Step 1: Oxaloacetate + Propanoyl-CoA <=> 2-Methylcitrate. 2-Methylcitrate + CoA <=> Propanoyl-CoA + Oxaloacetate + H2O (R00931, EC 2.3.3.5). Catalysed by 2-methylcitrate synthase: prpC.
Step 2: 2-Methylcitrate <=> 2-Methyl-trans-aconitate. 2-Methylcitrate <=> 2-Methyl-trans-aconitate + H2O (R11263, EC 4.2.1.117). Catalysed by 2-methylcitrate dehydratase (2-methyl-trans-aconitate forming): acnD (LVJ83_02755).
Step 3: 2-Methyl-trans-aconitate <=> (Z)-But-2-ene-1,2,3-tricarboxylate (R11264, EC 5.3.3.-). Catalysed by 2-methylaconitate isomerase: prpF (LVJ83_02735).
Step 4: (Z)-But-2-ene-1,2,3-tricarboxylate <=> (2S,3R)-3-Hydroxybutane-1,2,3-tricarboxylate. (2S,3R)-3-Hydroxybutane-1,2,3-tricarboxylate <=> (Z)-But-2-ene-1,2,3-tricarboxylate + H2O (R04425, EC 4.2.1.99). Catalysed by aconitate hydratase 2 / 2-methylisocitrate dehydratase: acnB.
Step 5: (2S,3R)-3-Hydroxybutane-1,2,3-tricarboxylate <=> Succinate. (2S,3R)-3-Hydroxybutane-1,2,3-tricarboxylate <=> Pyruvate + Succinate (R00409, EC 4.1.3.30). Catalysed by isocitrate/methylisocitrate lyase: LVJ83_12335; methylisocitrate lyase: prpB (LVJ83_02770).
Step 6: Succinate <=> Fumarate. Reaction R02164 (sdhA, LVJ83_05120, sdhC, sdhD), as in step 8 of reaction sequence 2.
Step 7: Fumarate <=> (S)-Malate. Reaction R01082 (LVJ83_08580, LVJ83_08605, fumC), as in step 9 of reaction sequence 2.
Step 8: (S)-Malate <=> Oxaloacetate. Reaction R00342 (LVJ83_05095), as in step 10 of reaction sequence 2. Alternatively: Reaction R00361 (mqo), as in step 10 of reaction sequence 2.

[Reaction sequence 12]
Step 1: ADP <=> dADP. dADP + Thioredoxin disulfide + H2O <=> Thioredoxin + ADP (R02017, EC 1.17.4.1). Catalysed by ribonucleoside-diphosphate reductase alpha chain: nrdA (LVJ83_07575); ribonucleoside-diphosphate reductase beta chain: nrdB (LVJ83_07570).
Step 2: dADP <=> dATP. ATP + dADP <=> ADP + dATP (R01137, EC 2.7.4.6). Catalysed by nucleoside-diphosphate kinase: ndk (LVJ83_07620).
Step 3: New starting compound: GDP <=> dGDP. dGDP + Thioredoxin disulfide + H2O <=> GDP + Thioredoxin (R02019, EC 1.17.4.1). Catalysed by ribonucleoside-diphosphate reductase alpha chain: nrdA; ribonucleoside-diphosphate reductase beta chain: nrdB.
Step 4: dGDP <=> dGTP. ATP + dGDP <=> ADP + dGTP (R01857, EC 2.7.4.6). Catalysed by nucleoside-diphosphate kinase: ndk.
Step 5: New starting compound: CDP <=> dCDP. dCDP + Thioredoxin disulfide + H2O <=> Thioredoxin + CDP (R02024, EC 1.17.4.1). Catalysed by ribonucleoside-diphosphate reductase alpha chain: nrdA; ribonucleoside-diphosphate reductase beta chain: nrdB.
Step 6: dCDP <=> dCTP. ATP + dCDP <=> ADP + dCTP (R02326, EC 2.7.4.6). Catalysed by nucleoside-diphosphate kinase: ndk.
Step 7: New starting compound: UDP <=> dUDP. dUDP + Thioredoxin disulfide + H2O <=> Thioredoxin + UDP (R02018, EC 1.17.4.1). Catalysed by ribonucleoside-diphosphate reductase alpha chain: nrdA; ribonucleoside-diphosphate reductase beta chain: nrdB.
Step 8: dUDP <=> dUTP. ATP + dUDP <=> ADP + dUTP (R02331, EC 2.7.4.6). Catalysed by nucleoside-diphosphate kinase: ndk.

[Reaction sequence 13 (genes listed for only part of it)]
Step 1: Chorismate <=> 4-Hydroxybenzoate. 4-Hydroxybenzoate + Pyruvate <=> Chorismate (R01302, EC 4.1.3.40). Catalysed by chorismate lyase: LVJ83_10560.
Step 2: 4-Hydroxybenzoate + all-trans-Polyprenyl diphosphate <=> 4-Hydroxy-3-polyprenylbenzoate. all-trans-Polyprenyl diphosphate + 4-Hydroxybenzoate <=> 4-Hydroxy-3-polyprenylbenzoate + Diphosphate (R05000, EC 2.5.1.39). Catalysed by 4-hydroxybenzoate polyprenyltransferase: ubiA (LVJ83_10555).
Step 3: 4-Hydroxy-3-polyprenylbenzoate <=> 2-Polyprenylphenol. 2-Polyprenylphenol + CO2 <=> 4-Hydroxy-3-polyprenylbenzoate (R04985, EC 4.1.1.98). Catalysed by 4-hydroxy-3-polyprenylbenzoate decarboxylase: ubiD (LVJ83_11480); flavin prenyltransferase: LVJ83_08965.
Step 4: 2-Polyprenylphenol <=> 2-Polyprenyl-6-hydroxyphenol. 2-Polyprenylphenol + NADPH + H+ + Oxygen <=> 2-Polyprenyl-6-hydroxyphenol + NADP+ + H2O (R08768, EC 1.14.13.240). Catalysed by 2-polyprenylphenol 6-hydroxylase: LVJ83_07200.
Step 5: 2-Polyprenyl-6-hydroxyphenol <=> 2-Polyprenyl-6-methoxyphenol. 2-Polyprenyl-6-hydroxyphenol + S-Adenosyl-L-methionine <=> 2-Polyprenyl-6-methoxyphenol + S-Adenosyl-L-homocysteine (R08769, EC 2.1.1.222). Catalysed by 2-polyprenyl-6-hydroxyphenyl methylase / 3-demethylubiquinone-9 3-methyltransferase: ubiG (LVJ83_05935).
Step 6: 2-Polyprenyl-6-methoxyphenol <=> 2-Methoxy-6-all-trans-polyprenyl-1,4-benzoquinol. Reaction R12658.
Step 7: 2-Methoxy-6-all-trans-polyprenyl-1,4-benzoquinol <=> 5-Methoxy-2-methyl-3-(all-trans-polyprenyl)benzene-1,4-diol. S-Adenosyl-L-methionine + 2-Methoxy-6-all-trans-polyprenyl-1,4-benzoquinol <=> S-Adenosyl-L-homocysteine + 5-Methoxy-2-methyl-3-(all-trans-polyprenyl)benzene-1,4-diol (R09737, EC 2.1.1.201). Catalysed by demethylmenaquinone methyltransferase / 2-methoxy-6-polyprenyl-1,4-benzoquinol methylase: ubiE (LVJ83_08030).
Step 8: 5-Methoxy-2-methyl-3-(all-trans-polyprenyl)benzene-1,4-diol <=> 3-Demethylubiquinol. 5-Methoxy-2-methyl-3-(all-trans-polyprenyl)benzene-1,4-diol + Reduced acceptor + Oxygen <=> 3-Demethylubiquinol + Acceptor + H2O (R12067, EC 1.14.99.60). Catalysed by 3-demethoxyubiquinol 3-hydroxylase: coq7 (LVJ83_06720).
Step 9: 3-Demethylubiquinol <=> Ubiquinol. S-Adenosyl-L-methionine + 3-Demethylubiquinol <=> S-Adenosyl-L-homocysteine + Ubiquinol (R12657, EC 2.1.1.64). Catalysed by 2-polyprenyl-6-hydroxyphenyl methylase / 3-demethylubiquinone-9 3-methyltransferase: ubiG.

[Reaction sequence 14]
Step 1: Benzoate <=> (1R,6S)-1,6-Dihydroxycyclohexa-2,4-diene-1-carboxylate. Benzoate + NADH + H+ + Oxygen <=> (1R,6S)-1,6-Dihydroxycyclohexa-2,4-diene-1-carboxylate + NAD+ (R05621, EC 1.14.12.10). Catalysed by benzoate/toluate 1,2-dioxygenase subunit alpha: benA (LVJ83_07945); benzoate/toluate 1,2-dioxygenase subunit beta: benB (LVJ83_07950); benzoate/toluate 1,2-dioxygenase reductase component: LVJ83_07955.
Step 2: (1R,6S)-1,6-Dihydroxycyclohexa-2,4-diene-1-carboxylate <=> Catechol. (1R,6S)-1,6-Dihydroxycyclohexa-2,4-diene-1-carboxylate + NAD+ <=> Catechol + NADH + CO2 + H+ (R00813, EC 1.3.1.25). Catalysed by dihydroxycyclohexadiene carboxylate dehydrogenase: LVJ83_07960.
Step 3: New starting compound: Toluate <=> cis-1,2-Dihydroxy-4-methylcyclohexa-3,5-diene-1-carboxylate. Toluate + Oxygen + NADH + H+ <=> cis-1,2-Dihydroxy-4-methylcyclohexa-3,5-diene-1-carboxylate + NAD+ (R05290, EC 1.14.12.-). Catalysed by benzoate/toluate 1,2-dioxygenase subunit alpha: benA; benzoate/toluate 1,2-dioxygenase subunit beta: benB; benzoate/toluate 1,2-dioxygenase reductase component: LVJ83_07955.
Step 4: cis-1,2-Dihydroxy-4-methylcyclohexa-3,5-diene-1-carboxylate <=> 4-Methylcatechol. cis-1,2-Dihydroxy-4-methylcyclohexa-3,5-diene-1-carboxylate + NAD+ <=> 4-Methylcatechol + CO2 + NADH + H+ (R05292, EC 1.3.1.67). Catalysed by dihydroxycyclohexadiene carboxylate dehydrogenase: LVJ83_07960.
Step 5: New starting compound: o-Toluate <=> 1,2-Dihydroxy-6-methylcyclohexa-3,5-dienecarboxylate. o-Toluate + Oxygen + NADH + H+ <=> 1,2-Dihydroxy-6-methylcyclohexa-3,5-dienecarboxylate + NAD+ (R05428, EC 1.14.12.-). Catalysed by benzoate/toluate 1,2-dioxygenase subunit alpha: benA; benzoate/toluate 1,2-dioxygenase subunit beta: benB; benzoate/toluate 1,2-dioxygenase reductase component: LVJ83_07955.
Step 6: 1,2-Dihydroxy-6-methylcyclohexa-3,5-dienecarboxylate <=> 2,3-Dihydroxytoluene. 1,2-Dihydroxy-6-methylcyclohexa-3,5-dienecarboxylate + NAD+ <=> 2,3-Dihydroxytoluene + NADH + CO2 + H+ (R05314, EC 1.3.1.68). Catalysed by dihydroxycyclohexadiene carboxylate dehydrogenase: LVJ83_07960.
Step 7: New starting compound: m-Methylbenzoate <=> 1,6-Dihydroxy-5-methylcyclohexa-2,4-dienecarboxylate. m-Methylbenzoate + NADH + Oxygen + H+ <=> 1,6-Dihydroxy-5-methylcyclohexa-2,4-dienecarboxylate + NAD+ (R05665, EC 1.14.12.-). Catalysed by benzoate/toluate 1,2-dioxygenase subunit alpha: benA; benzoate/toluate 1,2-dioxygenase subunit beta: benB; benzoate/toluate 1,2-dioxygenase reductase component: LVJ83_07955.
Step 8: 1,6-Dihydroxy-5-methylcyclohexa-2,4-dienecarboxylate <=> 2,3-Dihydroxytoluene. 1,6-Dihydroxy-5-methylcyclohexa-2,4-dienecarboxylate + NAD+ <=> 2,3-Dihydroxytoluene + CO2 + NADH + H+ (R05309, EC 1.3.1.-). Catalysed by dihydroxycyclohexadiene carboxylate dehydrogenase: LVJ83_07960.

[Reaction sequence 15]
Step 1: L-Glutamyl-tRNA(Glu) <=> (S)-4-Amino-5-oxopentanoate. Reaction R04109 (hemA), as in step 2 of reaction sequence 8.
Step 2: (S)-4-Amino-5-oxopentanoate <=> 5-Aminolevulinate. Reaction R02272 (hemL), as in step 3 of reaction sequence 8.
Step 3: 5-Aminolevulinate <=> Porphobilinogen. Reaction R00036 (hemB), as in step 4 of reaction sequence 8.
Step 4: Porphobilinogen <=> Hydroxymethylbilane. Reaction R00084 (hemC), as in step 5 of reaction sequence 8.
Step 5: Hydroxymethylbilane <=> Uroporphyrinogen III. Reaction R03165 (LVJ83_09240), as in step 6 of reaction sequence 8.
Step 6: Uroporphyrinogen III <=> Precorrin 2. 2 S-Adenosyl-L-methionine + Uroporphyrinogen III <=> 2 S-Adenosyl-L-homocysteine + Precorrin 2 (R03194, EC 2.1.1.107). Catalysed by uroporphyrin-III C-methyltransferase / precorrin-2 dehydrogenase / sirohydrochlorin ferrochelatase: cysG (LVJ83_07360); uroporphyrin-III C-methyltransferase: LVJ83_09235.
Step 7: Precorrin 2 <=> Sirohydrochlorin. Precorrin 2 + NAD+ <=> Sirohydrochlorin + NADH + H+ (R03947, EC 1.3.1.76). Catalysed by uroporphyrin-III C-methyltransferase / precorrin-2 dehydrogenase / sirohydrochlorin ferrochelatase: cysG.
Step 8: Sirohydrochlorin <=> Siroheme. Siroheme + 2 H+ <=> Fe2+ + Sirohydrochlorin (R02864, EC 4.99.1.4). Catalysed by uroporphyrin-III C-methyltransferase / precorrin-2 dehydrogenase / sirohydrochlorin ferrochelatase: cysG.

[Reaction sequence 16]
Step 1: GTP <=> Formamidopyrimidine nucleoside triphosphate. Reaction R00428 (folE2), as in step 1 of reaction sequence 3.
Step 2: Formamidopyrimidine nucleoside triphosphate <=> 2,5-Diaminopyrimidine nucleoside triphosphate. Reaction R05046 (folE2), as in step 2 of reaction sequence 3.
Step 3: 2,5-Diaminopyrimidine nucleoside triphosphate <=> 2,5-Diamino-6-(5'-triphosphoryl-3',4'-trihydroxy-2'-oxopentyl)-amino-4-oxopyrimidine. Reaction R05048 (folE2), as in step 3 of reaction sequence 3.
Step 4: 2,5-Diamino-6-(5'-triphosphoryl-3',4'-trihydroxy-2'-oxopentyl)-amino-4-oxopyrimidine <=> 7,8-Dihydroneopterin 3'-triphosphate. Reaction R04639 (folE2), as in step 4 of reaction sequence 3.
Step 5: 7,8-Dihydroneopterin 3'-triphosphate <=> 6-Carboxy-5,6,7,8-tetrahydropterin. 7,8-Dihydroneopterin 3'-triphosphate + H2O <=> 6-Carboxy-5,6,7,8-tetrahydropterin + Acetaldehyde + Triphosphate (R09959, EC 4.1.2.50). Catalysed by 6-pyruvoyltetrahydropterin/6-carboxytetrahydropterin synthase: queD (LVJ83_11765).
Step 6: 6-Carboxy-5,6,7,8-tetrahydropterin <=> 7-Carboxy-7-carbaguanine. 6-Carboxy-5,6,7,8-tetrahydropterin <=> 7-Carboxy-7-carbaguanine + Ammonia (R10002, EC 4.3.99.3). Catalysed by 7-carboxy-7-deazaguanine synthase: LVJ83_11770.
Step 7: 7-Carboxy-7-carbaguanine <=> 7-Cyano-7-carbaguanine. 2 ATP + Ammonia + 7-Carboxy-7-carbaguanine <=> 2 AMP + 2 Diphosphate + 7-Cyano-7-carbaguanine (R09978, EC 6.3.4.20). Catalysed by 7-cyano-7-deazaguanine synthase: queC (LVJ83_11760).
Step 8: 7-Cyano-7-carbaguanine <=> 7-Aminomethyl-7-carbaguanine. 7-Aminomethyl-7-carbaguanine + 2 NADP+ <=> 7-Cyano-7-carbaguanine + 2 NADPH + 2 H+ (R07605, EC 1.7.1.13). Catalysed by 7-cyano-7-deazaguanine reductase: queF (LVJ83_07240).

[Reaction sequence 17]
Step 1: Phosphoenolpyruvate + D-Erythrose 4-phosphate <=> 2-Dehydro-3-deoxy-D-arabino-heptonate 7-phosphate. Phosphoenolpyruvate + D-Erythrose 4-phosphate + H2O <=> 2-Dehydro-3-deoxy-D-arabino-heptonate 7-phosphate + Orthophosphate (R01826, EC 2.5.1.54). Catalysed by 3-deoxy-7-phosphoheptulonate synthase: aroG (LVJ83_13480).
Step 2: 2-Dehydro-3-deoxy-D-arabino-heptonate 7-phosphate <=> 3-Dehydroquinate. 2-Dehydro-3-deoxy-D-arabino-heptonate 7-phosphate <=> 3-Dehydroquinate + Orthophosphate (R03083, EC 4.2.3.4). Catalysed by 3-dehydroquinate synthase: aroB (LVJ83_04315).
Step 3: 3-Dehydroquinate <=> 3-Dehydroshikimate. 3-Dehydroquinate <=> 3-Dehydroshikimate + H2O (R03084, EC 4.2.1.10). Catalysed by 3-dehydroquinate dehydratase I: aroD (LVJ83_05795).
Step 4: 3-Dehydroshikimate <=> Shikimate. Shikimate + NADP+ <=> 3-Dehydroshikimate + NADPH + H+ (R02413, EC 1.1.1.25). Catalysed by shikimate dehydrogenase: aroE (LVJ83_12030).
Step 5: Shikimate <=> Shikimate 3-phosphate. ATP + Shikimate <=> ADP + Shikimate 3-phosphate (R02412, EC 2.7.1.71). Catalysed by shikimate kinase: LVJ83_04320.
Step 6: Shikimate 3-phosphate <=> 5-O-(1-Carboxyvinyl)-3-phosphoshikimate. Phosphoenolpyruvate + Shikimate 3-phosphate <=> Orthophosphate + 5-O-(1-Carboxyvinyl)-3-phosphoshikimate (R03460, EC 2.5.1.19). Catalysed by 3-phosphoshikimate 1-carboxyvinyltransferase: aroA (LVJ83_07645).
Step 7: 5-O-(1-Carboxyvinyl)-3-phosphoshikimate <=> Chorismate. 5-O-(1-Carboxyvinyl)-3-phosphoshikimate <=> Chorismate + Orthophosphate (R01714, EC 4.2.3.5). Catalysed by chorismate synthase: aroC (LVJ83_05625).

[Reaction sequence 18]
Step 1: L-Glutamine <=> Carbamoyl phosphate. 2 ATP + L-Glutamine + HCO3- + H2O <=> 2 ADP + Orthophosphate + L-Glutamate + Carbamoyl phosphate (R00575, EC 6.3.5.5). Catalysed by carbamoyl-phosphate synthase large subunit: LVJ83_02545, carB (LVJ83_12360); carbamoyl-phosphate synthase small subunit: carA (LVJ83_12390).
Step 2: Carbamoyl phosphate <=> N-Carbamoyl-L-aspartate. Carbamoyl phosphate + L-Aspartate <=> Orthophosphate + N-Carbamoyl-L-aspartate (R01397, EC 2.1.3.2). Catalysed by aspartate carbamoyltransferase catalytic subunit: pyrB (LVJ83_01235); aspartate carbamoyltransferase regulatory subunit: pyrI (LVJ83_01240).
Step 3: N-Carbamoyl-L-aspartate <=> (S)-Dihydroorotate. (S)-Dihydroorotate + H2O <=> N-Carbamoyl-L-aspartate (R01993, EC 3.5.2.3). Catalysed by dihydroorotase: pyrC (LVJ83_04135).
Step 4: (S)-Dihydroorotate <=> Orotate. (S)-Dihydroorotate + Fumarate <=> Orotate + Succinate (R01867, EC 1.3.98.1). Catalysed by dihydroorotate dehydrogenase (fumarate): LVJ83_00100. Alternatively: (S)-Dihydroorotate + Quinone <=> Orotate + Hydroquinone (R01868, EC 1.3.5.2). Catalysed by dihydroorotate dehydrogenase: LVJ83_01830.
Step 5: Orotate + 5-Phospho-alpha-D-ribose 1-diphosphate <=> Orotidine 5'-phosphate. Orotidine 5'-phosphate + Diphosphate <=> Orotate + 5-Phospho-alpha-D-ribose 1-diphosphate (R01870, EC 2.4.2.10). Catalysed by orotate phosphoribosyltransferase: pyrE (LVJ83_02370).
Step 6: Orotidine 5'-phosphate <=> UMP. Orotidine 5'-phosphate <=> UMP + CO2 (R00965, EC 4.1.1.23). Catalysed by orotidine-5'-phosphate decarboxylase: pyrF (LVJ83_03760).

[Reaction sequence 19]
Step 1: D-Fructose 6-phosphate <=> D-Glucosamine 6-phosphate. L-Glutamine + D-Fructose 6-phosphate <=> L-Glutamate + D-Glucosamine 6-phosphate (R00768, EC 2.6.1.16). Catalysed by glutamine---fructose-6-phosphate transaminase (isomerizing): glmS (LVJ83_00125).
Step 2: D-Glucosamine 6-phosphate <=> alpha-D-Glucosamine 1-phosphate. alpha-D-Glucosamine 1-phosphate <=> D-Glucosamine 6-phosphate (R02060, EC 5.4.2.10). Catalysed by phosphoglucosamine mutase: glmM (LVJ83_04190).
Step 3: alpha-D-Glucosamine 1-phosphate <=> N-Acetyl-alpha-D-glucosamine 1-phosphate. Acetyl-CoA + alpha-D-Glucosamine 1-phosphate <=> CoA + N-Acetyl-alpha-D-glucosamine 1-phosphate (R05332, EC 2.3.1.157). Catalysed by bifunctional UDP-N-acetylglucosamine pyrophosphorylase / glucosamine-1-phosphate N-acetyltransferase: glmU (LVJ83_00120), LVJ83_09980.
Step 4: N-Acetyl-alpha-D-glucosamine 1-phosphate <=> UDP-N-acetyl-alpha-D-glucosamine. UTP + N-Acetyl-alpha-D-glucosamine 1-phosphate <=> Diphosphate + UDP-N-acetyl-alpha-D-glucosamine (R00416, EC 2.7.7.23). Catalysed by bifunctional UDP-N-acetylglucosamine pyrophosphorylase / glucosamine-1-phosphate N-acetyltransferase: glmU, LVJ83_09980.
Step 5: UDP-N-acetyl-alpha-D-glucosamine <=> UDP-N-acetyl-3-(1-carboxyvinyl)-D-glucosamine. Phosphoenolpyruvate + UDP-N-acetyl-alpha-D-glucosamine <=> UDP-N-acetyl-3-(1-carboxyvinyl)-D-glucosamine + Orthophosphate (R00660, EC 2.5.1.7). Catalysed by UDP-N-acetylglucosamine 1-carboxyvinyltransferase: murA (LVJ83_00490).
Step 6: UDP-N-acetyl-3-(1-carboxyvinyl)-D-glucosamine <=> UDP-N-acetylmuramate. UDP-N-acetylmuramate + NAD+ <=> UDP-N-acetyl-3-(1-carboxyvinyl)-D-glucosamine + NADH + H+ (R03191, EC 1.3.1.98). Catalysed by UDP-N-acetylmuramate dehydrogenase: murB (LVJ83_06240). Alternatively: UDP-N-acetylmuramate + NADP+ <=> UDP-N-acetyl-3-(1-carboxyvinyl)-D-glucosamine + NADPH + H+ (R03192, EC 1.3.1.98). Catalysed by UDP-N-acetylmuramate dehydrogenase: murB.

[Reaction sequence 20]
Step 1: Chorismate <=> Anthranilate. Chorismate + Ammonia <=> Anthranilate + Pyruvate + H2O (R00985, EC 4.1.3.27). Catalysed by anthranilate synthase component I: trpE (LVJ83_09490); anthranilate synthase component II: LVJ83_07660. Alternatively: Chorismate + L-Glutamine <=> Anthranilate + Pyruvate + L-Glutamate (R00986, EC 4.1.3.27). Catalysed by anthranilate synthase component I: trpE; anthranilate synthase component II: LVJ83_07660.
Step 2: Anthranilate <=> N-(5-Phospho-D-ribosyl)anthranilate. N-(5-Phospho-D-ribosyl)anthranilate + Diphosphate <=> Anthranilate + 5-Phospho-alpha-D-ribose 1-diphosphate (R01073, EC 2.4.2.18). Catalysed by anthranilate phosphoribosyltransferase: trpD (LVJ83_07665).
Step 3: N-(5-Phospho-D-ribosyl)anthranilate <=> 1-(2-Carboxyphenylamino)-1-deoxy-D-ribulose 5-phosphate (R03509, EC 5.3.1.24). Catalysed by phosphoribosylanthranilate isomerase: LVJ83_04080.
Step 4: 1-(2-Carboxyphenylamino)-1-deoxy-D-ribulose 5-phosphate <=> Indoleglycerol phosphate. 1-(2-Carboxyphenylamino)-1-deoxy-D-ribulose 5-phosphate <=> Indoleglycerol phosphate + CO2 + H2O (R03508, EC 4.1.1.48). Catalysed by indole-3-glycerol phosphate synthase: trpC (LVJ83_00390).
Step 5: Indoleglycerol phosphate <=> L-Tryptophan. L-Serine + Indoleglycerol phosphate <=> L-Tryptophan + D-Glyceraldehyde 3-phosphate + H2O (R02722, EC 4.2.1.20). Catalysed by tryptophan synthase alpha chain: trpA (LVJ83_11535); tryptophan synthase beta chain: trpB (LVJ83_04095).

[Reaction sequence 21]
Step 1: L-Glutamate <=> N-Acetyl-L-glutamate. Acetyl-CoA + L-Glutamate <=> CoA + N-Acetyl-L-glutamate (R00259, EC 2.3.1.1). Catalysed by glutamate N-acetyltransferase / amino-acid N-acetyltransferase: argJ (LVJ83_12520); amino-acid N-acetyltransferase: argA (LVJ83_02360).
Step 2: N-Acetyl-L-glutamate <=> N-Acetyl-L-glutamate 5-phosphate. ATP + N-Acetyl-L-glutamate <=> ADP + N-Acetyl-L-glutamate 5-phosphate (R02649, EC 2.7.2.8). Catalysed by acetylglutamate kinase: argB (LVJ83_05915).
Step 3: N-Acetyl-L-glutamate 5-phosphate <=> N-Acetyl-L-glutamate 5-semialdehyde. N-Acetyl-L-glutamate 5-semialdehyde + Orthophosphate + NADP+ <=> N-Acetyl-L-glutamate 5-phosphate + NADPH + H+ (R03443, EC 1.2.1.38). Catalysed by N-acetyl-gamma-glutamyl-phosphate reductase: argC (LVJ83_09265).
Step 4: N-Acetyl-L-glutamate 5-semialdehyde <=> N-Acetylornithine. N-Acetylornithine + 2-Oxoglutarate <=> N-Acetyl-L-glutamate 5-semialdehyde + L-Glutamate (R02283, EC 2.6.1.11). Catalysed by acetylornithine/N-succinyldiaminopimelate aminotransferase: LVJ83_05920.
Step 5: N-Acetylornithine <=> L-Ornithine. N-Acetylornithine + H2O <=> Acetate + L-Ornithine (R00669, EC 3.5.1.16). Catalysed by acetylornithine deacetylase: argE (LVJ83_01315). Alternatively: N-Acetylornithine + L-Glutamate <=> L-Ornithine + N-Acetyl-L-glutamate (R02282, EC 2.3.1.35). Catalysed by glutamate N-acetyltransferase / amino-acid N-acetyltransferase: argJ.

[Reaction sequence 22]
Step 1: Acetyl-CoA + Oxaloacetate <=> Citrate. Reaction R00351 (gltA, prpC), as in step 1 of reaction sequence 2.
Step 2: Citrate <=> cis-Aconitate. Reaction R01325 (acnB), as in step 2 of reaction sequence 2.
Step 3: cis-Aconitate <=> Isocitrate. Reaction R01900 (acnB), as in step 2 of reaction sequence 2.
Step 4: Isocitrate <=> Glyoxylate. Isocitrate <=> Succinate + Glyoxylate (R00479, EC 4.1.3.1). Catalysed by isocitrate/methylisocitrate lyase: LVJ83_12335.
Step 5: Acetyl-CoA + Glyoxylate <=> (S)-Malate. (S)-Malate + CoA <=> Acetyl-CoA + H2O + Glyoxylate (R00472, EC 2.3.3.9). Catalysed by malate synthase: LVJ83_10035.
Step 6: (S)-Malate <=> Oxaloacetate. Reaction R00342 (LVJ83_05095), as in step 10 of reaction sequence 2.

[Reaction sequence 23]
Step 1: Glycerone phosphate <=> D-Glyceraldehyde 3-phosphate. D-Glyceraldehyde 3-phosphate <=> Glycerone phosphate (R01015, EC 5.3.1.1). Catalysed by triosephosphate isomerase (TIM): tpiA (LVJ83_11930).
Step 2: D-Glyceraldehyde 3-phosphate <=> 3-Phospho-D-glyceroyl phosphate. D-Glyceraldehyde 3-phosphate + Orthophosphate + NAD+ <=> 3-Phospho-D-glyceroyl phosphate + NADH + H+ (R01061, EC 1.2.1.12). Catalysed by glyceraldehyde 3-phosphate dehydrogenase (phosphorylating): gap (LVJ83_00305), gap (LVJ83_03670).
Step 3: 3-Phospho-D-glyceroyl phosphate <=> 3-Phospho-D-glycerate. ATP + 3-Phospho-D-glycerate <=> ADP + 3-Phospho-D-glyceroyl phosphate (R01512, EC 2.7.2.3). Catalysed by phosphoglycerate kinase: LVJ83_01365.
Step 4: 3-Phospho-D-glycerate <=> 2-Phospho-D-glycerate. 2-Phospho-D-glycerate <=> 3-Phospho-D-glycerate (R01518, EC 5.4.2.11). Catalysed by 2,3-bisphosphoglycerate-dependent phosphoglycerate mutase: LVJ83_13195.
Step 5: 2-Phospho-D-glycerate <=> Phosphoenolpyruvate. 2-Phospho-D-glycerate <=> Phosphoenolpyruvate + H2O (R00658, EC 4.2.1.11). Catalysed by enolase 1/2/3: eno (LVJ83_09610).
Step 6: Phosphoenolpyruvate <=> Pyruvate. ATP + Pyruvate <=> ADP + Phosphoenolpyruvate (R00200, EC 2.7.1.40). Catalysed by pyruvate kinase: pyk (LVJ83_01305).

[Reaction sequence 24]
Step 1: L-Aspartate <=> 4-Phospho-L-aspartate. Reaction R00480 (LVJ83_02790), as in step 1 of reaction sequence 7.
Step 2: 4-Phospho-L-aspartate <=> L-Aspartate 4-semialdehyde. Reaction R02291 (asd), as in step 2 of reaction sequence 7.

Name of this pathway: Metabolic pathways - Uruburuella testudinis
KEGG pathway ute01100
